A KEGG organism pathway
Organism: Bradyrhizobium japonicum E109 (Prokaryotes > Bacteria > Alphaproteobacteria > Bradyrhizobium) (part 7 of 10)
Projected from a reference pathway through KEGG orthologs, so not all of it need apply to this organism.

Further reactions:
  Thiosulfate <=> Sulfate. Thiosulfate + 5 H2O + 8 Ferricytochrome c <=> 2 Sulfate + 8 Ferrocytochrome c + 10 H+ (R10151). Catalysed by L-cysteine S-thiosulfotransferase: RN69_05055, RN69_34175; L-cysteine S-thiosulfotransferase: RN69_05070, RN69_34160; S-sulfosulfanyl-L-cysteine sulfohydrolase: RN69_05045; sulfane dehydrogenase subunit SoxC: RN69_12045, RN69_17370; sulfur-oxidizing protein SoxY: RN69_05065, RN69_17010, RN69_34165; sulfur-oxidizing protein SoxZ: RN69_05060, RN69_34170; S-disulfanyl-L-cysteine oxidoreductase SoxD: RN69_12040, RN69_17375.
  Hydrogen sulfide <=> Sulfur. Hydrogen sulfide + 2 Ferricytochrome c <=> Sulfur + 2 Ferrocytochrome c + 2 H+ (R09499, EC 1.8.2.3). Catalysed by sulfide dehydrogenase [flavocytochrome c] flavoprotein chain: RN69_34155.
  2-Oxoadipate <=> Glutaryl-CoA. 2-Oxoadipate + CoA + NAD+ <=> Glutaryl-CoA + CO2 + NADH + H+ (R01933, EC 1.2.1.-). Catalysed by dihydrolipoyl dehydrogenase: RN69_02025, RN69_24060; 2-oxoglutarate dehydrogenase E2 component (dihydrolipoamide succinyltransferase): RN69_02035.
  3-Dehydroshikimate <=> 3,4-Dihydroxybenzoate. 3-Dehydroshikimate <=> 3,4-Dihydroxybenzoate + H2O (R01627, EC 4.2.1.118). Catalysed by 3-dehydroshikimate dehydratase: RN69_05265.
  6-Deoxy-6-sulfo-D-fructose <=> 6-Deoxy-6-sulfo-D-fructose 1-phosphate. ATP + 6-Deoxy-6-sulfo-D-fructose <=> ADP + 6-Deoxy-6-sulfo-D-fructose 1-phosphate (R10970, EC 2.7.1.184). Catalysed by sulfofructose kinase: RN69_05835.
  Malonyl-[acyl-carrier protein] + Hexadecanoyl-[acp] <=> 3-Oxostearoyl-[acp]. Hexadecanoyl-[acp] + Malonyl-[acyl-carrier protein] <=> 3-Oxostearoyl-[acp] + Acyl-carrier protein + CO2 (R07762, EC 2.3.1.179, 2.3.1.41). Catalysed by 3-oxoacyl-[acyl-carrier-protein] synthase I: RN69_03805; 3-oxoacyl-[acyl-carrier-protein] synthase II: RN69_27745, RN69_29315, RN69_29320, RN69_35365.
  3-Oxostearoyl-[acp] <=> (3R)-3-Hydroxyoctadecanoyl-[acyl-carrier protein]. 3-Oxostearoyl-[acp] + NADPH + H+ <=> (3R)-3-Hydroxyoctadecanoyl-[acyl-carrier protein] + NADP+ (R07763, EC 1.1.1.100). Catalysed by 3-oxoacyl-[acyl-carrier protein] reductase: RN69_06325, RN69_07820, RN69_07885, RN69_13435, RN69_14170, RN69_19910, RN69_27045, RN69_27755, RN69_32680, RN69_34095, RN69_36665, RN69_40335, RN69_40340, RN69_41355, RN69_41405, RN69_42355.
  (3R)-3-Hydroxyoctadecanoyl-[acyl-carrier protein] <=> (2E)-Octadecenoyl-[acp]. (3R)-3-Hydroxyoctadecanoyl-[acyl-carrier protein] <=> (2E)-Octadecenoyl-[acp] + H2O (R07764, EC 2.3.1.-, 4.2.1.-). Catalysed by 3-hydroxyacyl-[acyl-carrier-protein] dehydratase: RN69_23690, RN69_29310.
  (2E)-Octadecenoyl-[acp] <=> Octadecanoyl-[acyl-carrier protein]. (2E)-Octadecenoyl-[acp] + NADH + H+ <=> Octadecanoyl-[acyl-carrier protein] + NAD+ (R07765, EC 1.3.1.9). Catalysed by enoyl-[acyl-carrier protein] reductase I: RN69_03810, RN69_25120, RN69_34775.
  Retinol <=> Retinal. Retinol + NAD+ <=> Retinal + NADH + H+ (R02124, EC 1.1.1.1). Catalysed by S-(hydroxymethyl)glutathione dehydrogenase / alcohol dehydrogenase: RN69_16910, RN69_41460; alcohol dehydrogenase, propanol-preferring: RN69_19795, RN69_27680, RN69_33905.
  CoA <=> Acyl-carrier protein. CoA + Apo-[acyl-carrier protein] <=> Adenosine 3',5'-bisphosphate + Acyl-carrier protein (R01625, EC 2.7.8.7, 2.7.8.-). Catalysed by holo-[acyl-carrier protein] synthase: RN69_22560; 4'-phosphopantetheinyl transferase: RN69_36925.
  Pantetheine 4'-phosphate <=> Dephospho-CoA. Dephospho-CoA + H2O <=> Pantetheine 4'-phosphate + AMP (R03036, EC 3.6.1.9). Catalysed by nucleoside triphosphate diphosphatase: RN69_25565.
  Acetyl-CoA <=> Malonyl-CoA. Malonyl-CoA <=> Acetyl-CoA + CO2 (R00233, EC 4.1.1.9). Catalysed by malonyl-CoA decarboxylase: RN69_13130.
  Butanoyl-CoA <=> Acetoacetyl-CoA. Butanoyl-CoA + Acetoacetate <=> Butanoic acid + Acetoacetyl-CoA (R01365, EC 2.8.3.9). Catalysed by acetate CoA/acetoacetate CoA-transferase alpha subunit: RN69_25135; acetate CoA/acetoacetate CoA-transferase beta subunit: RN69_25130.
  Acetoacetyl-CoA <=> Acetoacetate. Succinyl-CoA + Acetoacetate <=> Succinate + Acetoacetyl-CoA (R00410, EC 2.8.3.5). Catalysed by 3-oxoacid CoA-transferase subunit A: RN69_11345; 3-oxoacid CoA-transferase subunit B: RN69_11350.
  Acetoacetyl-CoA <=> Acetoacetate. ATP + Acetoacetate + CoA <=> AMP + Diphosphate + Acetoacetyl-CoA (R01357, EC 6.2.1.16). Catalysed by acetoacetyl-CoA synthetase: RN69_24660.
  Acetoacetyl-CoA <=> Acetoacetate. Acetoacetyl-CoA + Acetate <=> Acetoacetate + Acetyl-CoA (R01359, EC 2.8.3.8). Catalysed by acetate CoA/acetoacetate CoA-transferase alpha subunit: RN69_25135; acetate CoA/acetoacetate CoA-transferase beta subunit: RN69_25130.
  Acetoacetyl-CoA <=> (S)-3-Hydroxybutanoyl-CoA. (S)-3-Hydroxybutanoyl-CoA + NADP+ <=> Acetoacetyl-CoA + NADPH + H+ (R01976, EC 1.1.1.157). Catalysed by 3-hydroxybutyryl-CoA dehydrogenase: RN69_07320, RN69_16870, RN69_17560.
  (S)-3-Hydroxybutanoyl-CoA <=> (R)-3-Hydroxybutanoyl-CoA (R03276, EC 5.1.2.3). Catalysed by 3-hydroxyacyl-CoA dehydrogenase / enoyl-CoA hydratase / 3-hydroxybutyryl-CoA epimerase: RN69_35925, RN69_42080.
  (R)-3-Hydroxybutanoyl-CoA <=> Poly-beta-hydroxybutyrate. n (R)-3-Hydroxybutanoyl-CoA <=> Poly-beta-hydroxybutyrate + n CoA (R04254, EC 2.3.1.304). Catalysed by poly[(R)-3-hydroxyalkanoate] polymerase subunit PhaC: RN69_07835, RN69_26420, RN69_33390.
  Poly-beta-hydroxybutyrate <=> (R)-3-((R)-3-Hydroxybutanoyloxy)butanoate. Poly-beta-hydroxybutyrate + H2O <=> Poly[(R)-3-hydroxybutanoate]x + (R)-3-((R)-3-Hydroxybutanoyloxy)butanoate (R05118, EC 3.1.1.75). Catalysed by poly(3-hydroxybutyrate) depolymerase: RN69_04500, RN69_13255.
  3-Oxopropanoate <=> beta-Alanine. L-Alanine + 3-Oxopropanoate <=> Pyruvate + beta-Alanine (R00907, EC 2.6.1.18). Catalysed by beta-alanine--pyruvate transaminase: RN69_37020.
  Propanoyl-CoA <=> Propanoyl phosphate. Propanoyl-CoA + Orthophosphate <=> Propanoyl phosphate + CoA (R00921, EC 2.3.1.8). Catalysed by phosphate acetyltransferase: RN69_25110.
  Methylmalonate <=> (R)-Methylmalonyl-CoA. Methylmalonate + CoA + ATP <=> (R)-Methylmalonyl-CoA + AMP + Diphosphate (R03383, EC 6.2.1.-). Catalysed by malonyl-CoA/methylmalonyl-CoA synthetase: RN69_02335.
  Propanoyl-CoA <=> 2-Methylacetoacetyl-CoA. Propanoyl-CoA + Acetyl-CoA <=> CoA + 2-Methylacetoacetyl-CoA (R00927, EC 2.3.1.16). Catalysed by acetyl-CoA acyltransferase: RN69_07585, RN69_09410, RN69_40785.
  2-Chloro-3-oxoadipate <=> 2,5-Dichloro-4-oxohex-2-enedioate. 2,5-Dichloro-4-oxohex-2-enedioate + 2 NADH + 2 H+ <=> 2-Chloro-3-oxoadipate + Hydrochloric acid + 2 NAD+ (R06848, EC 1.3.1.32). Catalysed by maleylacetate reductase: RN69_04975, RN69_31195.
  2,5-Dichloro-4-oxohex-2-enedioate <=> 2,5-Dichloro-carboxymethylenebut-2-en-4-olide. 2,5-Dichloro-carboxymethylenebut-2-en-4-olide + H2O <=> 2,5-Dichloro-4-oxohex-2-enedioate (R06835, EC 3.1.1.45). Catalysed by carboxymethylenebutenolidase: RN69_04145, RN69_09160, RN69_12470, RN69_20655, RN69_35590.
  Fumarate <=> L-Aspartate. L-Aspartate <=> Fumarate + Ammonia (R00490, EC 4.3.1.1). Catalysed by aspartate ammonia-lyase: aspA (RN69_06815).
  L-Glutamate <=> L-Glutamine. L-Glutamine + H2O <=> L-Glutamate + Ammonia (R00256, EC 3.5.1.2, 6.3.5.5). Catalysed by glutaminase: RN69_15930, RN69_28620; carbamoyl-phosphate synthase large subunit: RN69_09510; carbamoyl-phosphate synthase small subunit: RN69_09540; phosphoribosylformylglycinamidine synthase subunit PurQ / glutaminase: RN69_19425.
  L-Glutamate <=> D-Glutamate (R00260, EC 5.1.1.3). Catalysed by glutamate racemase: RN69_19545.
  2-Oxoglutarate <=> L-Glutamate. 2 L-Glutamate + NADP+ <=> L-Glutamine + 2-Oxoglutarate + NADPH + H+ (R00114, EC 1.4.1.13). Catalysed by glutamate synthase (NADPH) large chain: RN69_08075; glutamate synthase (NADPH) small chain: gltD.
  L-Glutamate <=> (S)-1-Pyrroline-5-carboxylate. (S)-1-Pyrroline-5-carboxylate + NAD+ + 2 H2O <=> L-Glutamate + NADH + H+ (R00707, EC 1.2.1.88). Catalysed by RHH-type transcriptional regulator, proline utilization regulon repressor / proline dehydrogenase / delta 1-pyrroline-5-carboxylate dehydrogenase: RN69_10415.
  2-Oxoglutarate <=> L-Glutamate. L-Glutamate + NAD+ + H2O <=> 2-Oxoglutarate + Ammonia + NADH + H+ (R00243, EC 1.4.1.2). Catalysed by glutamate dehydrogenase: RN69_06035.
  Glycine + 2-Oxoglutarate <=> Glyoxylate + L-Glutamate. Glycine + H2O + Oxygen <=> Glyoxylate + Ammonia + Hydrogen peroxide (R00366, EC 1.4.3.3). Catalysed by D-amino-acid oxidase: RN69_38465.
  Glyoxylate <=> 2-Hydroxy-3-oxopropanoate. 2 Glyoxylate <=> 2-Hydroxy-3-oxopropanoate + CO2 (R00013, EC 4.1.1.47). Catalysed by tartronate-semialdehyde synthase: RN69_31960.
  Glyoxylate <=> Glycolate. Glycolate + NADP+ <=> Glyoxylate + NADPH + H+ (R00465, EC 1.1.1.79). Catalysed by glyoxylate/hydroxypyruvate reductase: RN69_10950, RN69_13230.
  (4R)-4-Hydroxy-2-oxoglutarate <=> L-erythro-4-Hydroxyglutamate. L-erythro-4-Hydroxyglutamate + 2-Oxoglutarate <=> (4R)-4-Hydroxy-2-oxoglutarate + L-Glutamate (R05052, EC 2.6.1.1). Catalysed by aspartate aminotransferase: RN69_09310, RN69_12650.
  L-erythro-4-Hydroxyglutamate <=> L-1-Pyrroline-3-hydroxy-5-carboxylate. L-1-Pyrroline-3-hydroxy-5-carboxylate + NAD+ + 2 H2O <=> L-erythro-4-Hydroxyglutamate + NADH + H+ (R04444, EC 1.2.1.88). Catalysed by RHH-type transcriptional regulator, proline utilization regulon repressor / proline dehydrogenase / delta 1-pyrroline-5-carboxylate dehydrogenase: RN69_10415.
  L-erythro-4-Hydroxyglutamate <=> L-1-Pyrroline-3-hydroxy-5-carboxylate. L-1-Pyrroline-3-hydroxy-5-carboxylate + NADP+ + 2 H2O <=> L-erythro-4-Hydroxyglutamate + NADPH + H+ (R04445, EC 1.2.1.88). Catalysed by RHH-type transcriptional regulator, proline utilization regulon repressor / proline dehydrogenase / delta 1-pyrroline-5-carboxylate dehydrogenase: RN69_10415.
  L-erythro-4-Hydroxyglutamate <=> L-4-Hydroxyglutamate semialdehyde. L-erythro-4-Hydroxyglutamate + NADH + H+ <=> L-4-Hydroxyglutamate semialdehyde + NAD+ + H2O (R05051, EC 1.2.1.88). Catalysed by RHH-type transcriptional regulator, proline utilization regulon repressor / proline dehydrogenase / delta 1-pyrroline-5-carboxylate dehydrogenase: RN69_10415.
  (4R)-4-Hydroxy-2-oxoglutarate <=> L-erythro-4-Hydroxyglutamate. D-Aspartate + (4R)-4-Hydroxy-2-oxoglutarate <=> Oxaloacetate + L-erythro-4-Hydroxyglutamate (R05053, EC 2.6.1.21). Catalysed by D-alanine transaminase: RN69_08395.
  Glyoxylate <=> Glycolate. Glycolate + Acceptor <=> Glyoxylate + Reduced acceptor (R00476, EC 1.1.99.14). Catalysed by glycolate dehydrogenase FAD-linked subunit: RN69_08620; glycolate dehydrogenase FAD-binding subunit: RN69_08635; glycolate dehydrogenase iron-sulfur subunit: RN69_08640.
  L-Serine + Glyoxylate <=> Glycine + Hydroxypyruvate. L-Serine + Pyruvate <=> Hydroxypyruvate + L-Alanine (R00585, EC 2.6.1.51). Catalysed by alanine-glyoxylate transaminase / serine-glyoxylate transaminase / serine-pyruvate transaminase: RN69_01585, RN69_17765, RN69_17775.
  Pyridoxine <=> Pyridoxine phosphate. ATP + Pyridoxine <=> ADP + Pyridoxine phosphate (R01909, EC 2.7.1.35). Catalysed by pyridoxine kinase: RN69_26960.
  Hydroxypyruvate <=> 2-Hydroxy-3-oxopropanoate (R01394, EC 5.3.1.22). Catalysed by hydroxypyruvate isomerase: RN69_31955.
  Glycine <=> L-Threonine. L-Threonine <=> Glycine + Acetaldehyde (R00751, EC 4.1.2.48). Catalysed by threonine aldolase: RN69_19040, RN69_19520.
  alpha-Aminopropiononitrile <=> Alanine. alpha-Aminopropiononitrile + 2 H2O <=> Alanine + Ammonia (R03542, EC 3.5.5.1). Catalysed by nitrilase: RN69_14645, RN69_22150, RN69_30245.
  gamma-Amino-gamma-cyanobutanoate <=> Glutamate. gamma-Amino-gamma-cyanobutanoate + 2 H2O <=> Glutamate + Ammonia (R01887, EC 3.5.5.1). Catalysed by nitrilase: RN69_14645, RN69_22150, RN69_30245.
  Oxaloacetate <=> Pyruvate. Oxaloacetate <=> Pyruvate + CO2 (R00217, EC 4.1.1.112). Catalysed by oxaloacetate decarboxylase: RN69_21910.
  Pyruvate <=> (S)-Lactate. (S)-Lactate + 2 Ferricytochrome c <=> Pyruvate + 2 Ferrocytochrome c + 2 H+ (R00196, EC 1.1.2.3). Catalysed by L-lactate dehydrogenase (cytochrome): lldD (RN69_09355), RN69_12530.
  Acetate <=> Acetyl-CoA. ATP + Acetate + CoA <=> ADP + Acetyl-CoA + Orthophosphate (R00229, EC 6.2.1.13). Catalysed by acetate---CoA ligase (ADP-forming): RN69_06050.
  Acetate <=> Acetyl adenylate. ATP + Acetate <=> Diphosphate + Acetyl adenylate (R00316, EC 6.2.1.1). Catalysed by acetyl-CoA synthetase: RN69_02660, RN69_09560, RN69_28485.
  Acetyl adenylate <=> Acetyl-CoA. Acetyl adenylate + CoA <=> AMP + Acetyl-CoA (R00236, EC 6.2.1.1). Catalysed by acetyl-CoA synthetase: RN69_02660, RN69_09560, RN69_28485.
  Acetaldehyde <=> Acetate. Acetaldehyde + NAD+ + H2O <=> Acetate + NADH + H+ (R00710, EC 1.2.1.3). Catalysed by aldehyde dehydrogenase (NAD+): RN69_08340, RN69_19165, RN69_29485, RN69_33705.
  Acetaldehyde <=> Acetate. Acetaldehyde + NADP+ + H2O <=> Acetate + NADPH + H+ (R00711, EC 1.2.1.-). Catalysed by aldehyde dehydrogenase: RN69_24020.
  Methylphosphonate <=> alpha-D-Ribose 1-methylphosphonate 5-triphosphate. ATP + Methylphosphonate <=> alpha-D-Ribose 1-methylphosphonate 5-triphosphate + Adenine (R10185, EC 2.7.8.37). Catalysed by alpha-D-ribose 1-methylphosphonate 5-triphosphate synthase subunit PhnL: RN69_06305; alpha-D-ribose 1-methylphosphonate 5-triphosphate synthase subunit PhnI: RN69_06290; alpha-D-ribose 1-methylphosphonate 5-triphosphate synthase subunit PhnH: RN69_06285; alpha-D-ribose 1-methylphosphonate 5-triphosphate synthase subunit PhnG: RN69_06280.
  alpha-D-Ribose 1-methylphosphonate 5-triphosphate <=> alpha-D-Ribose 1-methylphosphonate 5-phosphate. alpha-D-Ribose 1-methylphosphonate 5-triphosphate + H2O <=> alpha-D-Ribose 1-methylphosphonate 5-phosphate + Diphosphate (R10186, EC 3.6.1.63). Catalysed by alpha-D-ribose 1-methylphosphonate 5-triphosphate diphosphatase: RN69_06240, RN69_06310.
  alpha-D-Ribose 1-methylphosphonate 5-phosphate <=> alpha-D-Ribose 1,2-cyclic phosphate 5-phosphate. alpha-D-Ribose 1-methylphosphonate 5-phosphate + S-Adenosyl-L-methionine + Reduced acceptor <=> alpha-D-Ribose 1,2-cyclic phosphate 5-phosphate + Methane + L-Methionine + 5'-Deoxyadenosine + Acceptor (R10204, EC 4.7.1.1). Catalysed by alpha-D-ribose 1-methylphosphonate 5-phosphate C-P lyase: RN69_06295.
  alpha-D-Ribose 1,2-cyclic phosphate 5-phosphate <=> D-Ribose 1,5-bisphosphate. alpha-D-Ribose 1,2-cyclic phosphate 5-phosphate + H2O <=> D-Ribose 1,5-bisphosphate (R10205, EC 3.1.4.55). Catalysed by phosphoribosyl 1,2-cyclic phosphate phosphodiesterase: RN69_25410.
  D-Ribose 1,5-bisphosphate <=> 5-Phospho-alpha-D-ribose 1-diphosphate. D-Ribose 1,5-bisphosphate + ATP <=> 5-Phospho-alpha-D-ribose 1-diphosphate + ADP (R06836, EC 2.7.4.23). Catalysed by ribose 1,5-bisphosphokinase: RN69_06315.
  (S)-Lactate <=> Lactoyl-CoA. Lactoyl-CoA + Propanoate <=> (S)-Lactate + Propanoyl-CoA (R01449, EC 2.8.3.1). Catalysed by propionate CoA-transferase: RN69_11795.
  Pyruvate <=> (R)-Lactate. (R)-Lactate + 2 Ferricytochrome c <=> Pyruvate + 2 Ferrocytochrome c + 2 H+ (R00197, EC 1.1.2.4). Catalysed by D-lactate dehydrogenase (cytochrome): RN69_14055, RN69_31215.
  Acetyl phosphate <=> Acetate. Acetyl phosphate + H2O <=> Acetate + Orthophosphate (R00317, EC 3.6.1.7). Catalysed by acylphosphatase: RN69_21915.
  Pyruvate <=> L-Cysteine. L-Cysteine + H2O <=> Hydrogen sulfide + Pyruvate + Ammonia (R00782, EC 4.4.1.13). Catalysed by cysteine-S-conjugate beta-lyase: RN69_25905.
  L-Cystine <=> Thiocysteine. L-Cystine + H2O <=> Pyruvate + Ammonia + Thiocysteine (R02408, EC 4.4.1.13). Catalysed by cysteine-S-conjugate beta-lyase: RN69_25905.
  L-Cysteate <=> 3-Sulfopyruvate. L-Cysteate + 2-Oxoglutarate <=> 3-Sulfopyruvate + L-Glutamate (R02433, EC 2.6.1.1). Catalysed by aspartate aminotransferase: RN69_09310, RN69_12650.
  Pyruvate <=> D-Alanine. D-Alanine + 2-Oxoglutarate <=> Pyruvate + D-Glutamate (R01148, EC 2.6.1.21). Catalysed by D-alanine transaminase: RN69_08395.
  D-Alanine <=> D-Alanyl-D-alanine. ATP + 2 D-Alanine <=> ADP + Orthophosphate + D-Alanyl-D-alanine (R01150, EC 6.3.2.4). Catalysed by D-alanine-D-alanine ligase: RN69_09120, RN69_13810, RN69_42720.
  Pyruvate <=> D-Alanine. D-Amino acid + Pyruvate <=> 2-Oxo acid + D-Alanine (R01344, EC 2.6.1.21). Catalysed by D-alanine transaminase: RN69_08395.
  Pyruvate <=> Mercaptopyruvate. Mercaptopyruvate + Thioredoxin <=> Hydrogen sulfide + Pyruvate + Thioredoxin disulfide (R03105, EC 2.8.1.2). Catalysed by thiosulfate/3-mercaptopyruvate sulfurtransferase: sseA (RN69_13325), RN69_35220.
  Pyruvate <=> Acetate. Pyruvate + Ubiquinone + H2O <=> Acetate + Ubiquinol + CO2 (R03145, EC 1.2.5.1). Catalysed by pyruvate dehydrogenase (quinone): RN69_10285.
  3-Sulfinylpyruvate <=> 3-Sulfino-L-alanine. 3-Sulfino-L-alanine + 2-Oxoglutarate <=> 3-Sulfinylpyruvate + L-Glutamate (R02619, EC 2.6.1.1). Catalysed by aspartate aminotransferase: RN69_09310, RN69_12650.
  L-Cysteine + [Enzyme]-cysteine <=> [Enzyme]-S-sulfanylcysteine. [Enzyme]-cysteine + L-Cysteine <=> [Enzyme]-S-sulfanylcysteine + L-Alanine (R07460, EC 2.8.1.7). Catalysed by cysteine desulfurase: RN69_26565, RN69_39165.
  Mercaptopyruvate <=> L-Cysteine. L-Cysteine + 2-Oxoglutarate <=> Mercaptopyruvate + Glutamate (R00896, EC 2.6.1.1). Catalysed by aspartate aminotransferase: RN69_09310, RN69_12650.
  Phosphoenolpyruvate <=> Pyruvate. Nucleoside triphosphate + Pyruvate <=> NDP + Phosphoenolpyruvate (R02320, EC 2.7.1.40). Catalysed by pyruvate kinase: RN69_11145.
  Oxaloacetate <=> L-Aspartate. L-Aspartate + H2O + Oxygen <=> Oxaloacetate + Ammonia + Hydrogen peroxide (R00357, EC 1.4.3.16). Catalysed by L-aspartate oxidase: RN69_35300.
  Glyoxylate <=> Glycolate. Glycolate + NAD+ <=> Glyoxylate + NADH + H+ (R00717, EC 1.1.1.26). Catalysed by glyoxylate reductase: RN69_03785.
  2-Oxoglutarate <=> Succinyl-CoA. 2-Oxoglutarate + CoA + NAD+ <=> Succinyl-CoA + CO2 + NADH + H+ (R08549, EC 1.2.1.105). Catalysed by 2-oxoglutarate dehydrogenase E1 component: sucA; dihydrolipoyl dehydrogenase: RN69_02025, RN69_24060; 2-oxoglutarate dehydrogenase E2 component (dihydrolipoamide succinyltransferase): RN69_02035.
  D-Glutamate <=> D-Glutamine. D-Glutamine + H2O <=> D-Glutamate + Ammonia (R01579, EC 3.5.1.2). Catalysed by glutaminase: RN69_15930, RN69_28620; phosphoribosylformylglycinamidine synthase subunit PurQ / glutaminase: RN69_19425.
  (3S)-Citramalyl-CoA <=> (S)-2-Methylmalate. Succinyl-CoA + (S)-2-Methylmalate <=> Succinate + (3S)-Citramalyl-CoA (R03154, EC 2.8.3.22). Catalysed by itaconate CoA-transferase: RN69_10510.
  Long-chain acyl-[acyl-carrier protein] <=> 5'-Methylthioadenosine. Acyl-[acyl-carrier protein] + S-Adenosyl-L-methionine <=> Acyl-carrier protein + 5'-Methylthioadenosine + N-Acyl-L-homoserine lactone (R08940, EC 2.3.1.184). Catalysed by acyl homoserine lactone synthase: RN69_10080.
  Succinate semialdehyde <=> 2,4-Dihydroxyhept-2-enedioate. Succinate semialdehyde + Pyruvate <=> 2,4-Dihydroxyhept-2-enedioate (R01647, EC 4.1.2.52). Catalysed by 4-hydroxy-2-oxoheptanedioate aldolase: RN69_19540, RN69_32925.
  2-Hydroxy-6-oxoocta-2,4,7-trienoate <=> 3-Vinylcatechol. 3-Vinylcatechol + Oxygen <=> 2-Hydroxy-6-oxoocta-2,4,7-trienoate (R05404, EC 1.13.11.2). Catalysed by catechol 2,3-dioxygenase: RN69_05095, RN69_10350.
  2-Methylpropanoyl-CoA <=> 2-Methylprop-2-enoyl-CoA. 2-Methylpropanoyl-CoA + Acceptor <=> 2-Methylprop-2-enoyl-CoA + Reduced acceptor (R02661, EC 1.3.8.7). Catalysed by acyl-CoA dehydrogenase: RN69_00625, RN69_00725, RN69_04770, RN69_04905, RN69_10365, RN69_10515, RN69_12805, RN69_21160, RN69_29020, RN69_30055, RN69_32870, RN69_33075, RN69_33110.
  2-Methylprop-2-enoyl-CoA <=> (S)-3-Hydroxyisobutyryl-CoA. 2-Methylprop-2-enoyl-CoA + H2O <=> (S)-3-Hydroxyisobutyryl-CoA (R04224, EC 4.2.1.17). Catalysed by enoyl-CoA hydratase: RN69_32640; 3-hydroxyacyl-CoA dehydrogenase / enoyl-CoA hydratase / 3-hydroxybutyryl-CoA epimerase: RN69_35925, RN69_42080.
  (S)-3-Hydroxyisobutyrate <=> (S)-Methylmalonate semialdehyde. (S)-3-Hydroxyisobutyrate + NAD+ <=> (S)-Methylmalonate semialdehyde + NADH + H+ (R05066, EC 1.1.1.31). Catalysed by 3-hydroxyisobutyrate dehydrogenase: RN69_26675, RN69_28490, RN69_29765.
  (S)-Methylmalonate semialdehyde <=> Propanoyl-CoA. (S)-Methylmalonate semialdehyde + CoA + NAD+ <=> Propanoyl-CoA + CO2 + NADH + H+ (R00935, EC 1.2.1.27). Catalysed by malonate-semialdehyde dehydrogenase (acetylating) / methylmalonate-semialdehyde dehydrogenase: RN69_28505.
  (S)-Methylmalonate semialdehyde <=> Methylmalonate. (S)-Methylmalonate semialdehyde + NAD+ + H2O <=> Methylmalonate + NADH + H+ (R03869, EC 1.2.1.3). Catalysed by aldehyde dehydrogenase (NAD+): RN69_08340, RN69_19165, RN69_29485, RN69_33705.
  (S)-Methylmalonate semialdehyde <=> L-3-Aminoisobutanoate. L-Alanine + (S)-Methylmalonate semialdehyde <=> Pyruvate + L-3-Aminoisobutanoate (R04187, EC 2.6.1.18). Catalysed by beta-alanine--pyruvate transaminase: RN69_37020.
  D-Phenylalanine <=> Phenylpyruvate. D-Phenylalanine + H2O + Quinone <=> Phenylpyruvate + Ammonia + Hydroquinone (R01374, EC 1.4.5.1). Catalysed by D-amino-acid dehydrogenase: RN69_12660, RN69_20135, RN69_37015.
  Phenylpyruvate <=> 2-Hydroxyphenylacetate. Phenylpyruvate + Oxygen <=> 2-Hydroxyphenylacetate + CO2 (R01372, EC 1.13.11.27). Catalysed by 4-hydroxyphenylpyruvate dioxygenase: RN69_01440.
  D-Phenylalanine <=> Phenylpyruvate. D-Phenylalanine + 2-Oxoglutarate <=> Phenylpyruvate + D-Glutamate (R01582, EC 2.6.1.21). Catalysed by D-alanine transaminase: RN69_08395.
  2-Phenylacetamide <=> Phenylacetic acid. 2-Phenylacetamide + H2O <=> Phenylacetic acid + Ammonia (R02540, EC 3.5.1.4). Catalysed by amidase: RN69_01010, RN69_01255, amiE (RN69_04850), RN69_10310, RN69_13105, RN69_19095, RN69_19100, RN69_19135, RN69_23860, RN69_28915, RN69_31585, RN69_33240, RN69_41190, RN69_41450.
  Benzene-1,2,4-triol <=> 2-Maleylacetate. Benzene-1,2,4-triol + Oxygen <=> 2-Maleylacetate (R03891, EC 1.13.11.37). Catalysed by hydroxyquinol 1,2-dioxygenase: RN69_31210, RN69_33790.
  Benzene-1,2,4-triol <=> 3-Hydroxy-cis,cis-muconate. Benzene-1,2,4-triol + Oxygen <=> 3-Hydroxy-cis,cis-muconate (R04061, EC 1.13.11.37). Catalysed by hydroxyquinol 1,2-dioxygenase: RN69_31210, RN69_33790.
  2,5-Dihydroxybenzoate <=> Maleylpyruvate. 2,5-Dihydroxybenzoate + Oxygen <=> Maleylpyruvate (R02656, EC 1.13.11.4). Catalysed by gentisate 1,2-dioxygenase: RN69_00570, RN69_30240.
  3-Fumarylpyruvate <=> Fumarate + Pyruvate. 3-Fumarylpyruvate + H2O <=> Fumarate + Pyruvate (R01085, EC 3.7.1.20). Catalysed by fumarylpyruvate hydrolase: RN69_12755, RN69_18290.
  L-Phenylalanine <=> 2-Phenylacetamide. L-Phenylalanine + Oxygen <=> 2-Phenylacetamide + CO2 (R00698, EC 1.11.1.21). Catalysed by catalase-peroxidase: RN69_03845.
  L-Phenylalanine <=> Phenethylamine. L-Phenylalanine <=> Phenethylamine + CO2 (R00699, EC 4.1.1.28). Catalysed by aromatic-L-amino-acid/L-tryptophan decarboxylase: RN69_18720.
  L-Tyrosine + 3,4-Dihydroxy-L-phenylalanine <=> Dopaquinone. 3,4-Dihydroxy-L-phenylalanine + L-Tyrosine + Oxygen <=> Dopaquinone + 3,4-Dihydroxy-L-phenylalanine + H2O (R02078, EC 1.14.18.1). Catalysed by tyrosinase: RN69_25295, RN69_41115.
  Mandelonitrile <=> Prunasin. Prunasin + H2O <=> Mandelonitrile + D-Glucose (R02558, EC 3.2.1.21). Catalysed by beta-glucosidase: RN69_07230, RN69_17105.
  Prunasin <=> Amygdalin. Prunasin + D-Glucose <=> Amygdalin + H2O (R02985, EC 3.2.1.21). Catalysed by beta-glucosidase: RN69_07230, RN69_17105.
  Quercetin <=> Isoquercitrin. Isoquercitrin + H2O <=> Quercetin + beta-D-Glucose (R13065, EC 3.2.1.21). Catalysed by beta-glucosidase: RN69_07230, RN69_17105.
  Ferulate <=> Feruloyl-CoA. Ferulate + CoA + ATP <=> Feruloyl-CoA + Products of ATP breakdown (R05744, EC 6.2.1.34). Catalysed by trans-feruloyl-CoA synthase: RN69_05225, RN69_07605, RN69_40920.
  4-Coumaryl alcohol <=> p-Hydroxyphenyl lignin (R04007, EC 1.11.1.21). Catalysed by catalase-peroxidase: RN69_03845.
  Coniferyl alcohol <=> Guaiacyl lignin (R02596, EC 1.11.1.21). Catalysed by catalase-peroxidase: RN69_03845.
  Sinapyl alcohol <=> Syringyl lignin (R03919, EC 1.11.1.21). Catalysed by catalase-peroxidase: RN69_03845.
  Itaconate <=> Itaconyl-CoA. ATP + Itaconate + CoA <=> ADP + Orthophosphate + Itaconyl-CoA (R02404, EC 6.2.1.5). Catalysed by succinyl-CoA synthetase alpha subunit: RN69_02045; succinyl-CoA synthetase beta subunit: sucC.
  Itaconate <=> Itaconyl-CoA. Succinyl-CoA + Itaconate <=> Succinate + Itaconyl-CoA (R02407, EC 2.8.3.-). Catalysed by itaconate CoA-transferase: RN69_10510.
  D-Fructose 6-phosphate <=> D-Fructose 1,6-bisphosphate. Diphosphate + D-Fructose 6-phosphate <=> Orthophosphate + D-Fructose 1,6-bisphosphate (R00764, EC 2.7.1.90). Catalysed by ATP-dependent phosphofructokinase / diphosphate-dependent phosphofructokinase: RN69_33560.
  D-Ribulose 5-phosphate <=> D-Ribulose. ATP + D-Ribulose <=> ADP + D-Ribulose 5-phosphate (R01526, EC 2.7.1.47). Catalysed by D-ribulokinase: RN69_31630.
  D-Ribulose <=> Ribitol. Ribitol + NAD+ <=> D-Ribulose + NADH + H+ (R01895, EC 1.1.1.56). Catalysed by ribitol 2-dehydrogenase: RN69_13490.
  GTP <=> GMP. GTP + H2O <=> GMP + Diphosphate (R00426, EC 3.6.1.9). Catalysed by nucleoside triphosphate diphosphatase: RN69_25565.
  GTP <=> Guanosine 3'-diphosphate 5'-triphosphate. ATP + GTP <=> AMP + Guanosine 3'-diphosphate 5'-triphosphate (R00429, EC 2.7.6.5). Catalysed by GTP diphosphokinase / guanosine-3',5'-bis(diphosphate) 3'-diphosphatase: RN69_22550.
  Guanosine 3'-diphosphate 5'-triphosphate <=> Guanosine 3',5'-bis(diphosphate). Guanosine 3'-diphosphate 5'-triphosphate + H2O <=> Guanosine 3',5'-bis(diphosphate) + Orthophosphate (R03409, EC 3.6.1.11, 3.6.1.40). Catalysed by exopolyphosphatase / guanosine-5'-triphosphate,3'-diphosphate pyrophosphatase: RN69_27580, RN69_28435.
  Guanosine 3',5'-bis(diphosphate) <=> GDP. Guanosine 3',5'-bis(diphosphate) + H2O <=> GDP + Diphosphate (R00336, EC 3.1.7.2). Catalysed by GTP diphosphokinase / guanosine-3',5'-bis(diphosphate) 3'-diphosphatase: RN69_22550; guanosine-3',5'-bis(diphosphate) 3'-pyrophosphohydrolase: RN69_40535.
  GDP <=> GTP. GTP + Pyruvate <=> GDP + Phosphoenolpyruvate (R00430, EC 2.7.1.40). Catalysed by pyruvate kinase: RN69_11145.
  GTP <=> 3',5'-Cyclic GMP. GTP <=> 3',5'-Cyclic GMP + Diphosphate (R00434, EC 4.6.1.1). Catalysed by adenylate cyclase: RN69_02645, RN69_08195, RN69_08555, RN69_10440, RN69_12020, RN69_19835, RN69_19895, RN69_22645, RN69_23395, RN69_23590, RN69_29720, RN69_34760, RN69_36390, RN69_36715, RN69_36750, RN69_41600.
  Guanine <=> GMP. GMP + Diphosphate <=> Guanine + 5-Phospho-alpha-D-ribose 1-diphosphate (R01229, EC 2.4.2.22). Catalysed by xanthine phosphoribosyltransferase: RN69_20065.
  Xanthine <=> Xanthosine 5'-phosphate. Xanthosine 5'-phosphate + Diphosphate <=> Xanthine + 5-Phospho-alpha-D-ribose 1-diphosphate (R02142, EC 2.4.2.22). Catalysed by xanthine phosphoribosyltransferase: RN69_20065.
  Xanthosine 5'-phosphate <=> Xanthosine. Xanthosine 5'-phosphate + H2O <=> Xanthosine + Orthophosphate (R02719, EC 3.1.3.5). Catalysed by 5'-nucleotidase: RN69_34640; 5'/3'-nucleotidase: RN69_24235.
  dGTP <=> dGMP. dGTP + H2O <=> dGMP + Diphosphate (R01855, EC 3.6.1.-). Catalysed by XTP/dITP diphosphohydrolase: RN69_03140.
  dGTP <=> Deoxyguanosine. dGTP + H2O <=> Deoxyguanosine + Triphosphate (R01856, EC 3.1.5.1). Catalysed by dGTPase: RN69_24180.
  Deoxyguanosine <=> dGMP. dGMP + H2O <=> Deoxyguanosine + Orthophosphate (R01968, EC 3.1.3.5, 3.1.3.89). Catalysed by 5'-nucleotidase: RN69_34640; 5'/3'-nucleotidase: RN69_24235; 5'-nucleotidase: RN69_35240.
  Dihydrofolate <=> Folate. Dihydrofolate + NAD+ <=> Folate + NADH + H+ (R02235, EC 1.5.1.3). Catalysed by dihydrofolate reductase: RN69_14275.
  Folate <=> Tetrahydrofolate. Tetrahydrofolate + 2 NAD+ <=> Folate + 2 NADH + 2 H+ (R00937, EC 1.5.1.3). Catalysed by dihydrofolate reductase: RN69_14275.
  Tetrahydrofolate <=> 10-Formyltetrahydrofolate. 10-Formyltetrahydrofolate + H2O <=> Formate + Tetrahydrofolate (R00944, EC 3.5.1.10). Catalysed by formyltetrahydrofolate deformylase: purU (RN69_18170).
  Folinic acid <=> 5,10-Methenyltetrahydrofolate. ATP + Folinic acid + H+ <=> ADP + Orthophosphate + 5,10-Methenyltetrahydrofolate (R02301, EC 6.3.3.2). Catalysed by 5-formyltetrahydrofolate cyclo-ligase: RN69_40165.
  Tetrahydrofolate <=> 10-Formyltetrahydrofolate. L-Methionyl-tRNA + 10-Formyltetrahydrofolate <=> Tetrahydrofolate + N-Formylmethionyl-tRNA (R03940, EC 2.1.2.9). Catalysed by methionyl-tRNA formyltransferase: RN69_05925, RN69_24635.
  Tetrahydrofolate <=> 5,10-Methenyltetrahydrofolate. 5'-Phosphoribosylglycinamide + 5,10-Methenyltetrahydrofolate + H2O <=> 5'-Phosphoribosyl-N-formylglycinamide + Tetrahydrofolate (R04326, EC 2.1.2.2). Catalysed by phosphoribosylglycinamide formyltransferase 1: RN69_27555.
  Folate <=> Tetrahydrofolate. Tetrahydrofolate + 2 NADP+ <=> Folate + 2 NADPH + 2 H+ (R00940, EC 1.5.1.3). Catalysed by dihydrofolate reductase: RN69_14275.

This pathway is Metabolic pathways - Bradyrhizobium japonicum E109.
KEGG pathway bjp01100
